One subsystem of EMBL GEMs Clostridium botulinum BKT015925, a genome-scale metabolic model of Clostridium botulinum BKT015925: 7 reactions and 1 gene.
The model file names no subsystems; reactions are grouped by the subsystem or pathway that their identifiers have in BiGG, VMH, KEGG or MetaCyc, so a group may be only a fragment of its pathway.

1. 4 hydroxyphenylacetate 3 monooxygenase FADH2, EC 1.14.14.9
   Flavin adenine dinucleotide reduced + O2 + 4-Hydroxyphenylacetate => Flavin adenine dinucleotide oxidized + H2O + 3-4-Dihydroxyphenylacetate  (cytosol)

2. 3 4 dihydroxyphenylacetate 2 3 dioxygenase, EC 1.13.11.15
   O2 + 3-4-Dihydroxyphenylacetate => H+ + 2-Hydroxy-5-carboxymethylmuconate-Semialdehyde  (cytosol)

3. 4 carboxy 2 hydroxymuconate 6 semialdehyde dehydrogenase, EC 1.2.1.60
   H2O + Nicotinamide adenine dinucleotide + 2-Hydroxy-5-carboxymethylmuconate-Semialdehyde => 2 H+ + Nicotinamide adenine dinucleotide - reduced + 5-Carboxymethyl-2-hydroxymuconate  (cytosol)
   Genes: WP_013726230.1

4. 5 carboxymethyl 2 hydroxymuconate delta isomerase, EC 5.3.3.10
   5-Carboxymethyl-2-hydroxymuconate => 5-Carboxy-2-oxohept-3-enedioate  (cytosol)

5. 5 carboxy 2 oxohept 3 enedioate decarboxylation
   H+ + 5-Carboxy-2-oxohept-3-enedioate => CO2 + 2-Hydroxyhepta-2-4-dienedioate  (cytosol)

6. 2hh24dd hydratase
   H2O + 2-Hydroxyhepta-2-4-dienedioate => 4-Hydroxy-2-ketopimelate  (cytosol)

7. 4h2kpi Lyase, EC 4.1.2.52
   4-Hydroxy-2-ketopimelate => Pyruvate + Succinic semialdehyde  (cytosol)

Subsystem: 4 hydroxyphenylacetate catabolism